# Cardiolipin Biosynthesis CL(13:0/20:0/21:0/i-21:0) (PW197531)

Organism: Homo sapiens
Category: Metabolic

## Summary
Cardiolipin (CL) is an important component of the inner mitochondrial membrane where it constitutes about 20% of the total lipid composition. It is essential for the optimal function of numerous enzymes that are involved in mitochondrial energy metabolism (Wikipedia). Cardiolipin biosynthesis occurs mainly in the mitochondria, but there also exists an alternative synthesis route for CDP-diacylglycerol that takes place in the endoplasmic reticulum. This second route may supplement this pathway. All membrane-localized enzymes are coloured dark green in the image. First, dihydroxyacetone phosphate (or glycerone phosphate) from glycolysis is used by the cytosolic enzyme glycerol-3-phosphate dehydrogenase [NAD(+)] to synthesize sn-glycerol 3-phosphate. Second, the mitochondrial outer membrane enzyme glycerol-3-phosphate acyltransferase esterifies an acyl-group to the sn-1 position of sn-glycerol 3-phosphate to form 1-acyl-sn-glycerol 3-phosphate (lysophosphatidic acid or LPA). Third, the enzyme 1-acyl-sn-glycerol-3-phosphate acyltransferase converts LPA into phosphatidic acid (PA or 1,2-diacyl-sn-glycerol 3-phosphate) by esterifying an acyl-group to the sn-2 position of the glycerol backbone. PA is then transferred to the inner mitochondrial membrane to continue cardiolipin synthesis. Fourth, magnesium-dependent phosphatidate cytidylyltransferase catalyzes the conversion of PA into CDP-diacylglycerol. Fifth, CDP-diacylglycerol--glycerol-3-phosphate 3-phosphatidyltransferase synthesizes phosphatidylglycerophosphate (PGP). Sixth, phosphatidylglycerophosphatase and protein-tyrosine phosphatase dephosphorylates PGP to form phosphatidylglycerol (PG). Last, cardiolipin synthase catalyzes the synthesis of cardiolipin by transferring a phosphatidyl group from a second CDP-diacylglycerol to PG. It requires a divalent metal cation cofactor.

## References
PMID 16678169, PMID 21173190, PMID 22409430, PMID 16460752